One subsystem of filtered-Reactions.tbl (DriesClose/Validation-PaRMMoSaHN), a genome-scale metabolic model of an organism or community that the file does not name: 29 reactions and 6 genes.

1. Ethanol:NADP+ oxidoreductase, EC 1.1.1.2
   NADP + Ethanol <=> H+ + NADPH + Acetaldehyde  (cytosol)
   Genes: KDHFCO_12640

2. Glycerol:NAD+ oxidoreductase, EC 1.1.1.1
   NAD + Glycerol <=> H+ + NADH + D-Glyceraldehyde  (cytosol)
   Genes: KDHFCO_01455 or KDHFCO_01865 or KDHFCO_06540 or KDHFCO_10675 or KDHFCO_12640

3. Glycerol:NADP+ oxidoreductase, EC 1.1.1.21, 1.1.1.139
   NADP + Glycerol <=> H+ + NADPH + D-Glyceraldehyde  (cytosol)
   Genes: KDHFCO_01455 or KDHFCO_01865 or KDHFCO_06540 or KDHFCO_10675 or KDHFCO_12640

4. Xylitol:NADP+ oxidoreductase, EC 1.1.1.21, 1.1.1.139
   NADP + Xylitol <=> H+ + NADPH + Xylose  (cytosol)
   Genes: KDHFCO_01455 or KDHFCO_01865 or KDHFCO_06540 or KDHFCO_10675

5. L-Arabitol:NAD+ 1-oxidoreductase, EC 1.1.1.21, 1.1.1.139
   NAD + L-Lyxitol <=> H+ + NADH + L-Arabinose  (cytosol)
   Genes: KDHFCO_01455 or KDHFCO_01865 or KDHFCO_06540 or KDHFCO_10675

6. L-Arabitol:NADP+ 1-oxidoreductase, EC 1.1.1.21, 1.1.1.139
   NADP + L-Lyxitol <=> H+ + NADPH + L-Arabinose  (cytosol)
   Genes: KDHFCO_01455 or KDHFCO_01865 or KDHFCO_06540 or KDHFCO_10675

7. D-Glucitol:NADP+ 1-oxidoreductase, EC 1.1.1.21, 1.1.1.139
   NADP + Sorbitol <=> H+ + D-Glucose + NADPH  (cytosol)
   Genes: KDHFCO_01455 or KDHFCO_01865 or KDHFCO_06540 or KDHFCO_10675

8. Propane-1,2-diol:NAD+ 1-oxidoreductase, EC 1.1.1.21, 1.1.1.139
   NADP + 1,2-Propanediol <=> H+ + NADPH + Lactaldehyde  (cytosol)
   Genes: KDHFCO_01455 or KDHFCO_01865 or KDHFCO_06540 or KDHFCO_10325 or KDHFCO_10675

9. Lactaldehyde:NAD+ 1-oxidoreductase, EC 1.1.1.21, 1.1.1.139
   NAD + Lactaldehyde <=> H+ + NADH + 2-Oxopropanal  (cytosol)
   Genes: KDHFCO_01455 or KDHFCO_01865 or KDHFCO_06540 or KDHFCO_10675

10. (R)-Lactaldehyde:NAD+ oxidoreductase, EC 1.1.1.21, 1.1.1.139
   NAD + D-Lactaldehyde <=> H+ + NADH + 2-Oxopropanal  (cytosol)
   Genes: KDHFCO_01455 or KDHFCO_01865 or KDHFCO_06540 or KDHFCO_10675

11. Lactaldehyde:NAD+ 1-oxidoreductase, EC 1.1.1.21, 1.1.1.139
   NAD + L-Lactaldehyde <=> H+ + NADH + 2-Oxopropanal  (cytosol)
   Genes: KDHFCO_01455 or KDHFCO_01865 or KDHFCO_06540 or KDHFCO_10675

12. indole-3-ethanol:NADP+ oxidoreductase, EC 1.1.1.2
   NADP + Tryptophol <=> H+ + NADPH + Indoleacetaldehyde  (cytosol)
   Genes: KDHFCO_12640

13. 6-Hydroxyhexanoate:NADP+ oxidoreductase, EC 1.1.1.2
   NADP + 6-Hydroxyhexanoate <=> H+ + NADPH + 6-Oxohexanoate  (cytosol)
   Genes: KDHFCO_12640

14. Alditol:NAD+ 1-oxidoreductase, EC 1.1.1.21, 1.1.1.139
   NAD + Alditol <=> H+ + NADH + Aldose  (cytosol)
   Genes: KDHFCO_01455 or KDHFCO_01865 or KDHFCO_06540 or KDHFCO_10675

15. Alditol:NADP+ 1-oxidoreductase, EC 1.1.1.21, 1.1.1.139
   NADP + Alditol <=> H+ + NADPH + Aldose  (cytosol)
   Genes: KDHFCO_01455 or KDHFCO_01865 or KDHFCO_06540 or KDHFCO_10675

16. galactitol:NAD+ 1-oxidoreductase, EC 1.1.1.21, 1.1.1.139
   H+ + NADH + Galactose <=> NAD + Dulcose  (cytosol)
   Genes: KDHFCO_01455 or KDHFCO_01865 or KDHFCO_06540 or KDHFCO_10675

17. galactitol:NADP+ 1-oxidoreductase, EC 1.1.1.21, 1.1.1.139
   H+ + NADPH + Galactose <=> NADP + Dulcose  (cytosol)
   Genes: KDHFCO_01455 or KDHFCO_01865 or KDHFCO_06540 or KDHFCO_10675

18. galactitol:NAD+ 1-oxidoreductase, EC 1.1.1.21, 1.1.1.139
   H+ + NADH + beta D-Galactose <=> NAD + Dulcose  (cytosol)
   Genes: KDHFCO_01455 or KDHFCO_01865 or KDHFCO_06540 or KDHFCO_10675

19. galactitol:NAD+ 1-oxidoreductase, EC 1.1.1.21, 1.1.1.139
   H+ + NADH + alpha-D-Galactose <=> NAD + Dulcose  (cytosol)
   Genes: KDHFCO_01455 or KDHFCO_01865 or KDHFCO_06540 or KDHFCO_10675

20. galactitol:NADP+ 1-oxidoreductase, EC 1.1.1.21, 1.1.1.139
   H+ + NADPH + beta D-Galactose <=> NADP + Dulcose  (cytosol)
   Genes: KDHFCO_01455 or KDHFCO_01865 or KDHFCO_06540 or KDHFCO_10675

21. galactitol:NADP+ 1-oxidoreductase, EC 1.1.1.21, 1.1.1.139
   H+ + NADPH + alpha-D-Galactose <=> NADP + Dulcose  (cytosol)
   Genes: KDHFCO_01455 or KDHFCO_01865 or KDHFCO_06540 or KDHFCO_10675

22. xylitol:NADP+ oxidoreductase, EC 1.1.1.21, 1.1.1.139
   NADP + Xylitol <=> H+ + NADPH + alpha-D-Xylose  (cytosol)
   Genes: KDHFCO_01455 or KDHFCO_01865 or KDHFCO_06540 or KDHFCO_10675

23. xylitol:NADP+ oxidoreductase, EC 1.1.1.21, 1.1.1.139
   NADP + Xylitol <=> H+ + NADPH + beta-D-Xylose  (cytosol)
   Genes: KDHFCO_01455 or KDHFCO_01865 or KDHFCO_06540 or KDHFCO_10675

24. L-Arabitol:NAD+ 1-oxidoreductase, EC 1.1.1.21, 1.1.1.139
   NAD + L-Lyxitol <=> H+ + NADH + beta-L-Arabinose  (cytosol)
   Genes: KDHFCO_01455 or KDHFCO_01865 or KDHFCO_06540 or KDHFCO_10675

25. L-Arabitol:NADP+ 1-oxidoreductase, EC 1.1.1.21, 1.1.1.139
   NADP + L-Lyxitol <=> H+ + NADPH + beta-L-Arabinose  (cytosol)
   Genes: KDHFCO_01455 or KDHFCO_01865 or KDHFCO_06540 or KDHFCO_10675

26. L-Arabitol:NAD+ 1-oxidoreductase, EC 1.1.1.21, 1.1.1.139
   NAD + L-Lyxitol <=> H+ + NADH + alpha-L-Arabinose  (cytosol)
   Genes: KDHFCO_01455 or KDHFCO_01865 or KDHFCO_06540 or KDHFCO_10675

27. L-Arabitol:NADP+ 1-oxidoreductase, EC 1.1.1.21, 1.1.1.139
   NADP + L-Lyxitol <=> H+ + NADPH + alpha-L-Arabinose  (cytosol)
   Genes: KDHFCO_01455 or KDHFCO_01865 or KDHFCO_06540 or KDHFCO_10675

28. Propane-1,2-diol:NAD+ 1-oxidoreductase, EC 1.1.1.21, 1.1.1.139
   NADP + (2S)-propane-1,2-diol <=> H+ + NADPH + L-Lactaldehyde  (cytosol)
   Genes: KDHFCO_01455 or KDHFCO_01865 or KDHFCO_06540 or KDHFCO_10325 or KDHFCO_10675

29. Propane-1,2-diol:NAD+ 1-oxidoreductase, EC 1.1.1.21, 1.1.1.139
   NADP + (R)-1,2-Propanediol <=> H+ + NADPH + D-Lactaldehyde  (cytosol)
   Genes: KDHFCO_01455 or KDHFCO_01865 or KDHFCO_06540 or KDHFCO_10675

Subsystem: detoxification of reactive carbonyls in chloroplasts